Cardiolipin Biosynthesis CL(8:0/14:0/19:0/24:0) (SMP0674360)

Organism: Rattus norvegicus
Category: Metabolite Pathway / Metabolic
Propagated by homology from SMP0230265

Summary:
Cardiolipin (CL) is an important component of the inner mitochondrial membrane where it constitutes about 20% of the total lipid composition. It is essential for the optimal function of numerous enzymes that are involved in mitochondrial energy metabolism (Wikipedia). Cardiolipin biosynthesis occurs mainly in the mitochondria, but there also exists an alternative synthesis route for CDP-diacylglycerol that takes place in the endoplasmic reticulum. This second route may supplement this pathway. All membrane-localized enzymes are coloured dark green in the image. First, dihydroxyacetone phosphate (or glycerone phosphate) from glycolysis is used by the cytosolic enzyme glycerol-3-phosphate dehydrogenase [NAD(+)] to synthesize sn-glycerol 3-phosphate. Second, the mitochondrial outer membrane enzyme glycerol-3-phosphate acyltransferase esterifies an acyl-group to the sn-1 position of sn-glycerol 3-phosphate to form 1-acyl-sn-glycerol 3-phosphate (lysophosphatidic acid or LPA). Third, the enzyme 1-acyl-sn-glycerol-3-phosphate acyltransferase converts LPA into phosphatidic acid (PA or 1,2-diacyl-sn-glycerol 3-phosphate) by esterifying an acyl-group to the sn-2 position of the glycerol backbone. PA is then transferred to the inner mitochondrial membrane to continue cardiolipin synthesis. Fourth, magnesium-dependent phosphatidate cytidylyltransferase catalyzes the conversion of PA into CDP-diacylglycerol. Fifth, CDP-diacylglycerol--glycerol-3-phosphate 3-phosphatidyltransferase synthesizes phosphatidylglycerophosphate (PGP). Sixth, phosphatidylglycerophosphatase and protein-tyrosine phosphatase dephosphorylates PGP to form phosphatidylglycerol (PG). Last, cardiolipin synthase catalyzes the synthesis of cardiolipin by transferring a phosphatidyl group from a second CDP-diacylglycerol to PG. It requires a divalent metal cation cofactor.

References:
PMID 15057822, PMID 22673903, PMID 15489334, PMID 15632090